Organism: Homo sapiens
Category: Metabolic

## Summary
A triglyceride (TG, triacylglycerol, TAG, or triacylglyceride) is an ester derived from glycerol and three fatty acids. Triglycerides are the main constituents of body fat in humans and other animals, as well as vegetable fat. They are also present in the blood to enable the bidirectional transference of adipose fat and blood glucose from the liver, and are a major component of human skin oils. (Wikipedia) De novo biosynthesis of triglycerides is also known as the phosphatidic acid pathway, and it is mainly associated with the liver and adipose tissue. All membrane-localized enzymes are coloured dark green in the image. First, dihydroxyacetone phosphate (or glycerone phosphate) from glycolysis is used by the cytosolic enzyme glycerol-3-phosphate dehydrogenase [NAD(+)] to synthesize sn-glycerol 3-phosphate. Second, the mitochondrial outer membrane enzyme glycerol-3-phosphate acyltransferase esterifies an acyl-group to the sn-1 position of sn-glycerol 3-phosphate to form 1-acyl-sn-glycerol 3-phosphate (lysophosphatidic acid or LPA). The next three steps are localized to the endoplasmic reticulum membrane. The enzyme 1-acyl-sn-glycerol-3-phosphate acyltransferase converts LPA into phosphatidic acid (1,2-diacyl-sn-glycerol 3-phosphate) by esterifying an acyl-group to the sn-2 position of the glycerol backbone. Next, magnesium-dependent phosphatidate phosphatase catalyzes the conversion of phosphatidic acid into diacylglycerol. Last, the enzyme diacylglycerol O-acyltransferase synthesizes triacylglycerol from diacylglycerol and a fatty acyl-CoA.

## Proteins
Glycerol-3-phosphate acyltransferase 1, mitochondrial (GPAM, Q9HCL2); Glycerol-3-phosphate dehydrogenase [NAD(+)], cytoplasmic (GPD1, P21695); 1-acyl-sn-glycerol-3-phosphate acyltransferase alpha (AGPAT1, Q99943); Diacylglycerol O-acyltransferase 1 (DGAT1, O75907); Phosphatidate phosphatase LPIN1 (LPIN1, Q14693)

## Metabolites
Coenzyme A; DG(18:0/20:3(8Z,11Z,14Z)/0:0); Dihomo-gamma-Linolenoyl-CoA; Dihydroxyacetone phosphate; Glycerol 3-phosphate; Hydrogen Ion; LPA(18:0/0:0); NAD; NADH; PA(18:0/20:3(8Z,11Z,14Z)); Palmitoleyl-CoA; Phosphate; Stearoyl-CoA; TG(18:0/20:3(8Z,11Z,14Z)/16:1(9Z)); Water

## Reactions
1. NADH + Dihydroxyacetone phosphate + Hydrogen Ion => NAD + Glycerol 3-phosphate; catalysed by Glycerol-3-phosphate dehydrogenase [NAD(+)], cytoplasmic (GPD1)
2. Stearoyl-CoA + Glycerol 3-phosphate => Coenzyme A + LPA(18:0/0:0); catalysed by Glycerol-3-phosphate acyltransferase 1, mitochondrial (GPAM)
3. LPA(18:0/0:0) + Dihomo-gamma-Linolenoyl-CoA => Coenzyme A + PA(18:0/20:3(8Z,11Z,14Z)); catalysed by 1-acyl-sn-glycerol-3-phosphate acyltransferase alpha (AGPAT1)
4. Water + PA(18:0/20:3(8Z,11Z,14Z)) => DG(18:0/20:3(8Z,11Z,14Z)/0:0) + Phosphate; catalysed by Phosphatidate phosphatase LPIN1 (LPIN1)
5. DG(18:0/20:3(8Z,11Z,14Z)/0:0) + Palmitoleyl-CoA => Coenzyme A + TG(18:0/20:3(8Z,11Z,14Z)/16:1(9Z)); catalysed by Diacylglycerol O-acyltransferase 1 (DGAT1)

## Linked pathways
Glycolysis via Dihydroxyacetone phosphate

## References
PMID 18238778, PMID 21873652, PMID 16214399, PMID 8944226, PMID 24549054, PMID 7772607, PMID 14702039, PMID 17974005

Pathway: De Novo Triacylglycerol Biosynthesis TG(18:0/20:3(8Z,11Z,14Z)/16:1(9Z)) (SMP0032990, PW033892)